Pathway: Phosphonate and phosphinate metabolism - Acidithiobacillus ferrooxidans ATCC 23270
KEGG pathway afr00440
Organism: Acidithiobacillus ferrooxidans ATCC 23270 (Prokaryotes > Bacteria > other Pseudomonadota > Acidithiobacillus)
Derived from the reference map by orthology, which does not show that the pathway is active here.
Class: Metabolism > Metabolism of other amino acids

[Reactions]
Methylphosphonate => alpha-D-Ribose 1-methylphosphonate 5-triphosphate. ATP + Methylphosphonate <=> alpha-D-Ribose 1-methylphosphonate 5-triphosphate + Adenine (R10185, EC 2.7.8.37). Catalysed by alpha-D-ribose 1-methylphosphonate 5-triphosphate synthase subunit PhnL: phnL (AFE_2283); alpha-D-ribose 1-methylphosphonate 5-triphosphate synthase subunit PhnI: phnI (AFE_2280); alpha-D-ribose 1-methylphosphonate 5-triphosphate synthase subunit PhnH: phnH (AFE_2279); alpha-D-ribose 1-methylphosphonate 5-triphosphate synthase subunit PhnG: phnG (AFE_2278).
alpha-D-Ribose 1-methylphosphonate 5-triphosphate => alpha-D-Ribose 1-methylphosphonate 5-phosphate. alpha-D-Ribose 1-methylphosphonate 5-triphosphate + H2O <=> alpha-D-Ribose 1-methylphosphonate 5-phosphate + Diphosphate (R10186, EC 3.6.1.63). Catalysed by alpha-D-ribose 1-methylphosphonate 5-triphosphate diphosphatase: AFE_2284.
alpha-D-Ribose 1-methylphosphonate 5-phosphate => Methane + alpha-D-Ribose 1,2-cyclic phosphate 5-phosphate. alpha-D-Ribose 1-methylphosphonate 5-phosphate + S-Adenosyl-L-methionine + Reduced acceptor <=> alpha-D-Ribose 1,2-cyclic phosphate 5-phosphate + Methane + L-Methionine + 5'-Deoxyadenosine + Acceptor (R10204, EC 4.7.1.1). Catalysed by alpha-D-ribose 1-methylphosphonate 5-phosphate C-P lyase: phnJ (AFE_2281).
alpha-D-Ribose 1,2-cyclic phosphate 5-phosphate => D-Ribose 1,5-bisphosphate. alpha-D-Ribose 1,2-cyclic phosphate 5-phosphate + H2O <=> D-Ribose 1,5-bisphosphate (R10205, EC 3.1.4.55). Catalysed by phosphoribosyl 1,2-cyclic phosphate phosphodiesterase: AFE_0993.
